One subsystem of 1408283.5 (emmamglass/PATHGENN), a genome-scale metabolic model of Clostridium botulinum CDC_1436: 4 reactions and 4 genes.
The model file names no subsystems; reactions are grouped by the subsystem or pathway that their identifiers have in BiGG, VMH, KEGG or MetaCyc, so a group may be only a fragment of its pathway.
The model names genes by KEGG entries, such as cbi:CLJ_B1240. These are probably homologs, not this organism's own genes.

1. D-Glucosyl-N-acylsphingosine glucohydrolase, EC 3.2.1.45
   Glucocerebroside + H2O <=> Ceramide + ALPHA-D-GLUCOSE  (cytosol)
   Genes: cbi:CLJ_B1240

2. Sphingomyelin cholinephosphohydrolase, EC 3.1.4.12
   Sphingomyelin + H2O <=> Phosphocholine + H+ + Ceramide  (cytosol)
   Genes: lic:LIC_12631

3. Sulfatide sulfohydrolase, EC 3.1.6.1, 3.1.6.8
   Sulfatide + H2O <=> Sulfate + H+ + Cerebroside  (cytosol)
   Genes: vir:X953_15095

4. Acylneuraminyl hydrolase, EC 3.2.1.18
   Cerebroside + 5-acetamido-3,5-dideoxy-D-glycero-beta-D-galacto-non-2-ulopyranosonate <=> GM4 + H2O  (cytosol)
   Genes: nso:NIASO_10815

Genes: cbi:CLJ_B1240, nso:NIASO_10815, vir:X953_15095, lic:LIC_12631

Subsystem: Sphingolipid metabolism